One subsystem of Gut microbiome atlas model msp_0031, a genome-scale metabolic model of Bacteroides stercoris (metagenomic species pangenome msp_0031): 8 reactions.
The model file names no subsystems; reactions are grouped by the subsystem or pathway that their identifiers have in BiGG, VMH, KEGG or MetaCyc, so a group may be only a fragment of its pathway.

1. S-Formylglutathione hydrolase, EC 3.1.2.12
   H2O + S-Formylglutathione -> GSH + Formate + H+  (cytosol)

2. Formate:NADP+ oxidoreductase, EC 1.2.1.43
   NADP + Formate -> NADPH + CO2  (cytosol)

3. rxn07849, EC 1.2.99.5
   H2O + Formylmethanofuran <-> Formate + Methanofuran  (cytosol)

4. rxn03644, EC 5.-.-.-
   D-arabino-6-Phospho-hex-3-ulose <-> D-fructose-6-phosphate  (cytosol)

5. ATP:D-fructose-6-phosphate 1-phosphotransferase, EC 2.7.1.11
   ATP + D-fructose-6-phosphate -> ADP + D-fructose-1,6-bisphosphate  (cytosol)

6. D-Fructose-1,6-bisphosphate 1-phosphohydrolase, EC 3.1.3.11
   H2O + D-fructose-1,6-bisphosphate -> Phosphate + H+ + D-fructose-6-phosphate  (cytosol)

7. D-Fructose-1,6-bisphosphate D-glyceraldehyde-3-phosphate-lyase, EC 4.1.2.13
   D-fructose-1,6-bisphosphate <-> Glycerone-phosphate + Glyceraldehyde3-phosphate  (cytosol)

8. Hydrogen:(acceptor) oxidoreductase, EC 1.12.98.1
   Coenzyme F420 + H2 -> Reduced coenzyme F420  (cytosol)

Subsystem: Methane metabolism